One subsystem of 33025.13 (emmamglass/ProbioticsAndWomensHealth), a genome-scale metabolic model of Phascolarctobacterium faecium: 6 reactions and 9 genes.
The model file names no subsystems; reactions are grouped by the subsystem or pathway that their identifiers have in BiGG, VMH, KEGG or MetaCyc, so a group may be only a fragment of its pathway.
Identifiers like pfac:PFJ30894_02310 are KEGG genes, often of other species, which seem to stand in for this genome's matching genes.

1. ATP:propanoate phosphotransferase, EC 2.7.2.1, 2.7.2.15
   Propionate + ATP ⇌ Propionyl phosphate + ADP  (cytosol)
   Genes: pfac:PFJ30894_02310 or achr:C2U31_11105 or pfac:PFJ30894_01260

2. PTAALT-RXN, EC 2.3.1.-, 2.3.1.222, 2.3.1.8
   Phosphate + Propionyl-CoA ⇌ CoA + Propionyl phosphate  (cytosol)
   Genes: pfac:PFJ30894_01667

3. 2-Hydroxybutyrate:NAD+ oxidoreductase, EC 1.1.1.27
   2-Hydroxybutyrate + NAD ⇌ NADH + H+ + 2-Oxobutyrate  (cytosol)
   Genes: pfac:PFJ30894_02211

4. 2-Oxobutanoate formate lyase, EC 2.3.1.-, 2.3.1.54
   CoA + 2-Oxobutyrate ⇌ Formate + Propionyl-CoA  (cytosol)
   Genes: cazo:G3A45_10220

5. (2S,3R)-3-Hydroxybutane-1,2,3-tricarboxylate pyruvate-lyase, EC 4.1.3.30
   Methylisocitrate ⇌ Pyruvate + Succinate  (cytosol)
   Genes: ava:Ava_4757

6. Acetoacetyl-CoA:acetate CoA-transferase, EC 2.8.3.-, 2.8.3.8
   Acetate + Acetoacetyl-CoA ⇌ Acetyl-CoA + Acetoacetate  (cytosol)
   Genes: pfac:PFJ30894_01339 or pth:PTH_0268

Genes: pfac:PFJ30894_02310, achr:C2U31_11105, pfac:PFJ30894_01260, pfac:PFJ30894_02211, ava:Ava_4757, pfac:PFJ30894_01339, pth:PTH_0268, pfac:PFJ30894_01667, cazo:G3A45_10220

Subsystem: Propanoate metabolism